Stanieria-Cyanosphaera (paromita98/RECONSTRUCTION-OF-GENOME-SCALE-METABOLIC-MODEL): fatty acid alpha-oxidation II
Organism: Stanieria cyanosphaera
56 reactions and 1 gene.

1. 2,5-dioxopentanoate:NADP+ 5-oxidoreductase, EC 1.2.1.26
   H2O + NADP + 2,5-Dioxopentanoate ⇌ 2 H+ + 2-Oxoglutarate + NADPH  (cytosol)
   Genes: NC_019748_1_2866264_2867790

2. Acetaldehyde:NAD+ oxidoreductase, EC 1.2.1.3, 1.1.1.70
   H2O + NAD + Acetaldehyde → 2 H+ + NADH + Acetate  (cytosol)
   Genes: NC_019748_1_2866264_2867790

3. 3-aminopropanal:NAD+ oxidoreductase, EC 1.2.1.3, 1.1.1.70
   2 H+ + NADH + beta-Alanine ⇌ H2O + NAD + 3-Aminopropanal  (cytosol)
   Genes: NC_019748_1_2866264_2867790

4. Butanoate:CoA ligase (AMP-forming), EC 6.2.1.3
   ATP + CoA + Butyrate → PPi + H+ + AMP + Butyryl-CoA  (cytosol)

5. Palmitate:CoA ligase (AMP-forming), EC 6.2.1.3
   ATP + CoA + Palmitate → PPi + H+ + AMP + Palmitoyl-CoA  (cytosol)

6. D-Glyceraldehyde:NAD+ oxidoreductase, EC 1.2.1.3, 1.1.1.70
   H2O + NAD + D-Glyceraldehyde → 2 H+ + NADH + Glycerate  (cytosol)
   Genes: NC_019748_1_2866264_2867790

7. 4-Aminobutyraldehyde:NAD+ oxidoreductase, EC 1.2.1.3, 1.1.1.70
   H2O + NADP + 4-Aminobutanal → 2 H+ + NADPH + GABA  (cytosol)
   Genes: NC_019748_1_2866264_2867790

8. 4-aminobutanal:NAD+ 1-oxidoreductase, EC 1.2.1.3, 1.1.1.70
   H2O + NAD + 4-Aminobutanal → 2 H+ + NADH + GABA  (cytosol)
   Genes: NC_019748_1_2866264_2867790

9. Indole-3-acetaldehyde:NAD+ oxidoreductase, EC 1.2.1.3, 1.1.1.70
   H2O + NAD + Indoleacetaldehyde ⇌ 2 H+ + NADH + Indoleacetate  (cytosol)
   Genes: NC_019748_1_2866264_2867790

10. 2-Propyn-1-al:NAD+ oxidoreductase, EC 1.2.1.3, 1.1.1.70
   H2O + NAD + 2-Propyn-1-al ⇌ 2 H+ + NADH + Propynoate  (cytosol)
   Genes: NC_019748_1_2866264_2867790

11. D-Glucuronolactone:NAD+ oxidoreductase, EC 1.2.1.3, 1.1.1.70
   2 H2O + NAD + Glucurone → 3 H+ + NADH + D-Glucarate  (cytosol)
   Genes: NC_019748_1_2866264_2867790

12. 4-Trimethylammoniobutanal:NAD+ 1-oxidoreductase, EC 1.2.1.47
   H2O + NAD + 4-Trimethylammoniobutanal ⇌ 2 H+ + NADH + gamma-butyrobetaine  (cytosol)
   Genes: NC_019748_1_2866264_2867790

13. 3,4-Dihydroxyphenylacetaldehyde:NAD+ oxidoreductase, EC 1.2.1.3, 1.1.1.70
   H2O + NAD + Protocatechuatealdehyde ⇌ 2 H+ + NADH + Homoprotocatechuate  (cytosol)
   Genes: NC_019748_1_2866264_2867790

14. (S)-Methylmalonate semialdehyde:NAD+ oxidoreductase, EC 1.2.1.3, 1.1.1.70
   H2O + NAD + 3-Oxo-2-methylpropanoate ⇌ 2 H+ + NADH + Methylmalonate  (cytosol)
   Genes: NC_019748_1_2866264_2867790

15. Imidazole acetaldehyde:NAD+ oxidoreductase, EC 1.2.1.3, 1.1.1.70
   H2O + NAD + Imidazole acetaldehyde ⇌ 2 H+ + NADH + 4-Imidazoleacetate  (cytosol)
   Genes: NC_019748_1_2866264_2867790

16. 3alpha,7alpha-Dihydroxy-5beta-cholestan-26-al:NAD+ oxidoreductase, EC 1.2.1.3, 1.1.1.70
   H2O + NAD + 3alpha,7alpha-Dihydroxy-5beta-cholestan-26-al ⇌ 2 H+ + NADH + 3alpha,7alpha-Dihydroxy-5beta-cholestanate  (cytosol)
   Genes: NC_019748_1_2866264_2867790

17. 3,4-Dihydroxymandelaldehyde:NAD+ oxidoreductase, EC 1.2.1.3, 1.1.1.70
   H2O + NAD + 3,4-Dihydroxymandelaldehyde ⇌ 2 H+ + NADH + Dihydroxymandelic acid  (cytosol)
   Genes: NC_019748_1_2866264_2867790

18. 3-Methoxy-4-hydroxyphenylglycolaldehyde:NAD+ oxidoreductase, EC 1.2.1.3, 1.1.1.70
   H2O + NAD + 3-Methoxy-4-hydroxyphenylglycolaldehyde ⇌ 2 H+ + NADH + Vanillylmandelic acid  (cytosol)
   Genes: NC_019748_1_2866264_2867790

19. 5-Hydroxyindoleacetaldehyde:NAD+ oxidoreductase, EC 1.2.1.3, 1.1.1.70
   H2O + NAD + 5-Hydroxyindoleacetaldehyde ⇌ 2 H+ + NADH + 5-Hydroxyindoleacetate  (cytosol)
   Genes: NC_019748_1_2866264_2867790

20. N4-Acetylaminobutanal:NAD+ oxidoreductase, EC 1.2.1.3, 1.1.1.70
   H2O + NAD + N4-Acetylaminobutanal ⇌ 2 H+ + NADH + 4-Acetamidobutanoate  (cytosol)
   Genes: NC_019748_1_2866264_2867790

21. Chloroacetaldehyde:NAD+ oxidoreductase, EC 1.2.1.3, 1.1.1.70
   H2O + NAD + 2-Chloroethanal ⇌ 2 H+ + NADH + Chloroacetic acid  (cytosol)
   Genes: NC_019748_1_2866264_2867790

22. Aldehyde:NAD+ oxidoreductase, EC 1.2.1.3, 1.1.1.70
   H2O + NAD + Perillaldehyde ⇌ 2 H+ + NADH + Perillic acid  (cytosol)
   Genes: NC_019748_1_2866264_2867790

23. FACOAL140(ISO), EC 6.2.1.3
   ATP + CoA + fa1 → PPi + AMP + fa1coa  (cytosol)

24. FACOAL150(anteiso), EC 6.2.1.3
   ATP + CoA + fa4 → PPi + AMP + fa4coa  (cytosol)

25. FACOAL150(ISO), EC 6.2.1.3
   ATP + CoA + fa3 → PPi + AMP + fa3coa  (cytosol)

26. FACOAL160(ISO), EC 6.2.1.3
   ATP + CoA + fa6 → PPi + AMP + fa6coa  (cytosol)

27. FACOAL170(anteiso), EC 6.2.1.3
   ATP + CoA + fa12 → PPi + AMP + fa12coa  (cytosol)

28. FACOAL170(ISO), EC 6.2.1.3
   ATP + CoA + fa11 → PPi + AMP + fa11coa  (cytosol)

29. acyl-coenzyme A ligase, EC 6.2.1.3
   ATP + CoA + Myristic acid → PPi + H+ + AMP + Myristoyl-CoA  (cytosol)

30. fatty-acid-CoA ligase (decanoate transport via vectoral Co-A coupling), EC 6.2.1.3
   ATP [cytosol] + CoA [cytosol] + H+ [extracellular space] + Decanoate [extracellular space] → PPi [cytosol] + 2 H+ [cytosol] + AMP [cytosol] + Decanoyl-CoA [cytosol]

31. fatty-acid-CoA ligase (dodecanoate transport via vectoral Co-A coupling), EC 6.2.1.3
   ATP [cytosol] + CoA [cytosol] + H+ [extracellular space] + ddca [extracellular space] → PPi [cytosol] + 2 H+ [cytosol] + AMP [cytosol] + Lauroyl-CoA [cytosol]

32. fatty-acid-CoA ligase (tetradecanoate transport via vectoral Co-A coupling), EC 6.2.1.3
   ATP [cytosol] + CoA [cytosol] + H+ [extracellular space] + Myristic acid [extracellular space] → PPi [cytosol] + 2 H+ [cytosol] + AMP [cytosol] + Myristoyl-CoA [cytosol]

33. fatty-acid-CoA ligase (tetradecenoate transport via vectoral Co-A coupling), EC 6.2.1.3
   ATP [cytosol] + CoA [cytosol] + H+ [extracellular space] + tetradecenoate [extracellular space] → PPi [cytosol] + H+ [cytosol] + AMP [cytosol] + Tetradecenoyl-CoA [cytosol]

34. fatty-acid-CoA ligase (hexadecanoate transport via vectoral Co-A coupling), EC 6.2.1.3
   ATP [cytosol] + CoA [cytosol] + H+ [extracellular space] + Palmitate [extracellular space] → PPi [cytosol] + 2 H+ [cytosol] + AMP [cytosol] + Palmitoyl-CoA [cytosol]

35. fatty-acid-CoA ligase (hexadecenoate transport via vectoral Co-A coupling), EC 6.2.1.3
   ATP [cytosol] + CoA [cytosol] + H+ [extracellular space] + hexadecenoate [extracellular space] → PPi [cytosol] + H+ [cytosol] + AMP [cytosol] + Hexadecenoyl-CoA [cytosol]

36. fatty-acid-CoA ligase (octadecanoate transport via vectoral Co-A coupling), EC 6.2.1.3
   ATP [cytosol] + CoA [cytosol] + H+ [extracellular space] + ocdca [extracellular space] → PPi [cytosol] + 2 H+ [cytosol] + AMP [cytosol] + strcoa [cytosol]

37. fatty-acid-CoA ligase (octadecenoate transport via vectoral Co-A coupling), EC 6.2.1.3
   ATP [cytosol] + CoA [cytosol] + H+ [extracellular space] + octadecenoate [extracellular space] → PPi [cytosol] + H+ [cytosol] + AMP [cytosol] + Octadecenoyl-CoA [cytosol]

38. fatty-acid-CoA ligase (hexanoate transport via vectoral Co-A coupling), EC 6.2.1.3
   ATP [cytosol] + CoA [cytosol] + H+ [extracellular space] + Hexanoate [extracellular space] → PPi [cytosol] + 2 H+ [cytosol] + AMP [cytosol] + Hexanoyl-CoA [cytosol]

39. fatty-acid-CoA ligase (octanoate transport via vectoral Co-A coupling), EC 6.2.1.3
   ATP [cytosol] + CoA [cytosol] + H+ [extracellular space] + octanoate [extracellular space] → PPi [cytosol] + 2 H+ [cytosol] + AMP [cytosol] + Octanoyl-CoA [cytosol]

40. fatty-acid--CoA ligase (octadecynoate), EC 6.2.1.3
   ATP + CoA + octadecynoate → PPi + AMP + Octadecynoyl-CoA  (cytosol)

41. acyl-coenzyme A ligase, EC 6.2.1.3
   ATP + CoA + ocdca → PPi + H+ + AMP + strcoa  (cytosol)

42. acyl-coenzyme A ligase, EC 6.2.1.3
   ATP + CoA + ddca → PPi + H+ + AMP + Lauroyl-CoA  (cytosol)

43. fatty-acid--CoA ligase (decanoate), peroxisomal, EC 6.2.1.3
   ATP + CoA + Decanoate → PPi + H+ + AMP + Decanoyl-CoA  (cytosol)

44. 1-octanal dehydrogenase (NAD+), EC 1.2.1.3, 1.1.1.70
   H2O + NAD + octanal ⇌ 2 H+ + NADH + octanoate  (cytosol)
   Genes: NC_019748_1_2866264_2867790

45. octanoyl-CoA ligase, EC 6.2.1.3
   ATP + CoA + octanoate → PPi + H+ + AMP + Octanoyl-CoA  (cytosol)

46. fatty aldehyde dehydrogenase, EC 1.2.1.3, 1.1.1.70
   H2O + NAD + 1-Octanal ⇌ 2 H+ + NADH + octanoate  (cytosol)
   Genes: NC_019748_1_2866264_2867790

47. fatty-acid--CoA ligase (Iso-C16:1), EC 6.2.1.3
   ATP + CoA + Fatty acid (Iso-C16:1) ⇌ PPi + H+ + AMP + Iso-C16:1 CoA  (cytosol)

48. fatty-acid--CoA ligase (anteiso-C17:1), EC 6.2.1.3
   ATP + CoA + Fatty acid (Anteiso-C17:1) ⇌ PPi + H+ + AMP + Anteiso-C17:1 CoA  (cytosol)

49. fatty-acid--CoA ligase (Iso-C17:1), EC 6.2.1.3
   ATP + CoA + Fatty acid (Iso-C17:1) ⇌ PPi + H+ + AMP + Iso-C17:1 CoA  (cytosol)

50. fatty-acid--CoA ligase (Iso-C14:0), EC 6.2.1.3
   ATP + CoA + fa1 → PPi + AMP + Iso-C14:0 CoA  (cytosol)

51. fatty-acid--CoA ligase (anteiso-C15:0), EC 6.2.1.3
   ATP + CoA + fa4 → PPi + AMP + Anteiso-C15:0 CoA  (cytosol)

52. fatty-acid--CoA ligase (Iso-C15:0), EC 6.2.1.3
   ATP + CoA + fa3 → PPi + AMP + Iso-C15:0 CoA  (cytosol)

53. fatty-acid--CoA ligase (Iso-C16:0), EC 6.2.1.3
   ATP + CoA + fa6 → PPi + AMP + Iso-C16:0 CoA  (cytosol)

54. fatty-acid--CoA ligase (Iso-C17:0), EC 6.2.1.3
   ATP + CoA + fa11 → PPi + AMP + Iso-C17:0 CoA  (cytosol)

55. acyl coa transferase (c18:1(c9)), EC 6.2.1.3
   ATP + CoA + Oleate → PPi + H+ + AMP + cis-octadec-9-enoyl-coa  (cytosol)

56. 3-Butyn-1-al:NAD+ oxidoreductase, EC 1.2.1.3, 1.1.1.70
   H2O + NAD + 3-Butyn-1-al ⇌ 2 H+ + NADH + 3-Butynoate  (cytosol)
   Genes: NC_019748_1_2866264_2867790